# Cardiolipin Biosynthesis CL(20:5(5Z,8Z,11Z,14Z,17Z)/18:4(6Z,9Z,12Z,15Z)/16:0/20:4(5Z,8Z,11Z,14Z)) (SMP0707865)

Organism: Rattus norvegicus
Category: Metabolite Pathway / Metabolic

## Description
Cardiolipin (CL) is an important component of the inner mitochondrial membrane where it constitutes about 20% of the total lipid composition. It is essential for the optimal function of numerous enzymes that are involved in mitochondrial energy metabolism (Wikipedia). Cardiolipin biosynthesis occurs mainly in the mitochondria, but there also exists an alternative synthesis route for CDP-diacylglycerol that takes place in the endoplasmic reticulum. This second route may supplement this pathway. All membrane-localized enzymes are coloured dark green in the image. First, dihydroxyacetone phosphate (or glycerone phosphate) from glycolysis is used by the cytosolic enzyme glycerol-3-phosphate dehydrogenase [NAD(+)] to synthesize sn-glycerol 3-phosphate. Second, the mitochondrial outer membrane enzyme glycerol-3-phosphate acyltransferase esterifies an acyl-group to the sn-1 position of sn-glycerol 3-phosphate to form 1-acyl-sn-glycerol 3-phosphate (lysophosphatidic acid or LPA). Third, the enzyme 1-acyl-sn-glycerol-3-phosphate acyltransferase converts LPA into phosphatidic acid (PA or 1,2-diacyl-sn-glycerol 3-phosphate) by esterifying an acyl-group to the sn-2 position of the glycerol backbone. PA is then transferred to the inner mitochondrial membrane to continue cardiolipin synthesis. Fourth, magnesium-dependent phosphatidate cytidylyltransferase catalyzes the conversion of PA into CDP-diacylglycerol. Fifth, CDP-diacylglycerol--glycerol-3-phosphate 3-phosphatidyltransferase synthesizes phosphatidylglycerophosphate (PGP). Sixth, phosphatidylglycerophosphatase and protein-tyrosine phosphatase dephosphorylates PGP to form phosphatidylglycerol (PG). Last, cardiolipin synthase catalyzes the synthesis of cardiolipin by transferring a phosphatidyl group from a second CDP-diacylglycerol to PG. It requires a divalent metal cation cofactor.

## References
PMID 15057822, PMID 22673903, PMID 15489334, PMID 15632090